A KEGG organism pathway
Organism: Burkholderia pseudomallei MSHR305 (Prokaryotes > Bacteria > Betaproteobacteria > Burkholderia)
Projected from a reference pathway through KEGG orthologs, so not all of it need apply to this organism.

Genes:
BDL_2158: 16S ribosomal RNA [K01977]
BDL_2377: 16S ribosomal RNA [K01977]
BDL_3583: 16S ribosomal RNA [K01977]
BDL_780: 16S ribosomal RNA [K01977]
BDL_2162: 23S ribosomal RNA [K01980]
BDL_2381: 23S ribosomal RNA [K01980]
BDL_3587: 23S ribosomal RNA [K01980]
BDL_776: 23S ribosomal RNA [K01980]
BDL_2163: 5S ribosomal RNA [K01985]
BDL_2382: 5S ribosomal RNA [K01985]
BDL_3588: 5S ribosomal RNA [K01985]
BDL_775: 5S ribosomal RNA [K01985]
rpsA (BDL_2921): ribosomal protein S1 [K02945]
rpsB (BDL_3388): ribosomal protein S2 [K02967]
rpsC (BDL_2189): ribosomal protein S3 [K02982]
rpsD (BDL_2208): ribosomal protein S4 [K02986]
rpsE (BDL_2200): ribosomal protein S5 [K02988]
rpsF (BDL_6): ribosomal protein S6 [K02990]
rpsG (BDL_2179): ribosomal protein S7 [K02992]
BDL_2197: ribosomal S8 family protein [K02994]
BDL_2532: ribosomal S9/S16 family protein [K02996]
rpsJ (BDL_2182): ribosomal protein S10 [K02946]
rpsK (BDL_2207): 30S ribosomal protein S11 [K02948]
rpsL (BDL_2178): ribosomal protein S12 [K02950]
rpsM (BDL_2206): 30S ribosomal protein S13 [K02952]
BDL_2196: ribosomal S14p/S29e family protein [K02954]
rpsO (BDL_822): ribosomal protein S15 [K02956]
rpsP (BDL_2944): ribosomal protein S16 [K02959]
rpsQ (BDL_2192): 30S ribosomal protein S17 [K02961]
rpsR (BDL_8): ribosomal protein S18 [K02963]
rpsS (BDL_2187): ribosomal protein S19 [K02965]
rpsT (BDL_1155): ribosomal protein S20 [K02968]
rpsU (BDL_2057): ribosomal protein S21 [K02970]
rpsU (BDL_5157): ribosomal protein S21 [K02970]
rplA (BDL_2172): ribosomal protein L1 [K02863]
rplB (BDL_2186): ribosomal protein L2 [K02886]
rplC (BDL_2183): 50S ribosomal protein L3 [K02906]
rplD (BDL_2184): 50S ribosomal protein L4 [K02926]
BDL_2195: ribosomal L5 family protein [K02931]
rplF (BDL_2198): ribosomal protein L6 [K02933]
rplI (BDL_9): ribosomal protein L9 [K02939]
BDL_2173: ribosomal L10 family protein [K02864]
rplK (BDL_2171): ribosomal protein L11 [K02867]
rplL (BDL_2174): ribosomal protein L7/L12 [K02935]
rplM (BDL_2531): ribosomal protein L13 [K02871]
rplN (BDL_2193): ribosomal protein L14 [K02874]
rplO (BDL_2202): ribosomal protein L15 [K02876]
rplP (BDL_2190): ribosomal protein L16 [K02878]
rplQ (BDL_2210): ribosomal protein L17 [K02879]
rplR (BDL_2199): ribosomal protein L18 [K02881]
rplS (BDL_2947): ribosomal protein L19 [K02884]
rplT (BDL_475): ribosomal protein L20 [K02887]
rplU (BDL_2434): ribosomal protein L21 [K02888]
rplV (BDL_2188): ribosomal protein L22 [K02890]
rplW (BDL_2185): 50S ribosomal protein L23 [K02892]
rplX (BDL_2194): ribosomal protein L24 [K02895]
BDL_1458: ribosomal protein L25, Ctc-form [K02897]
rpmA (BDL_2435): ribosomal protein L27 [K02899]
rpmB (BDL_1107): ribosomal protein L28 [K02902]
rpmC (BDL_2191): ribosomal protein L29 [K02904]
rpmD (BDL_2201): ribosomal protein L30 [K02907]
rpmE (BDL_39): ribosomal protein L31 [K02909]
rpmF (BDL_2997): ribosomal protein L32 [K02911]
rpmG (BDL_1108): ribosomal protein L33 [K02913]
rpmH (BDL_1866): ribosomal protein L34 [K02914]
rpmI (BDL_476): ribosomal protein L35 [K02916]
rpmJ (BDL_2205): ribosomal protein L36 [K02919]

This pathway is Ribosome - Burkholderia pseudomallei MSHR305.
KEGG pathway bpse03010
Class: Genetic Information Processing > Translation
